Starch and Sucrose Metabolism (SMP0457677)

Organism: Klebsiella pneumoniae subsp. pneumoniae MGH 78578
Category: Metabolite Pathway / Metabolic
Propagated by homology from SMP0000958

Summary:
The metabolism of starch and sucrose begins with D-fructose interacting with a D-glucose in a reversible reaction through a maltodextrin glucosidase resulting in a water molecule and a sucrose. D-fructose is phosphorylated through an ATP driven fructokinase resulting in the release of an ADP, a hydrogen ion and a Beta-D-fructofuranose 6-phosphate. This compound can also be introduced into the cytoplasm through either a mannose PTS permease or a hexose-6-phosphate:phosphate antiporter. The Beta-D-fructofuranose 6-phosphate is isomerized through a phosphoglucose isomerase resulting in a Beta-D-glucose 6-phosphate. This compound can also be incorporated by glucose PTS permease or a hexose-6-phosphate:phosphate antiporter. The beta-D-glucose 6 phosphate can also be produced by a D-glucose being phosphorylated by an ATP-driven glucokinase resulting in a ADP, a hydrogen ion and a Beta-D-glucose 6 phosphate. The beta-D-glucose can produce alpha-D-glucose-1-phosphate by two methods: 1.-Beta-D-glucose is isomerized into an alpha-D-Glucose 6-phosphate and then interacts in a reversible reaction through a phosphoglucomutase-1 resulting in a alpha-D-glucose-1-phosphate. 2.-Beta-D-glucose interacts with a putative beta-phosphoglucomutase resulting in a Beta-D-glucose 1-phosphate. Beta-D-glucose 1-phosphate can be incorporated into the cytoplasm through a glucose PTS permease. This compound is then isomerized into a Alpha-D-glucose-1-phosphate The beta-D-glucose can cycle back into a D-fructose by first interacting with D-fructose in a reversible reaction through a Polypeptide: predicted glucosyltransferase resulting in the release of a phosphate and a sucrose. The sucrose then interacts in a reversible reaction with a water molecule through a maltodextrin glucosidase resulting in a D-glucose and a D-fructose. Alpha-D-glucose-1-phosphate can produce glycogen in by two different sets of reactions: 1.-Alpha-D-glucose-1-phosphate interacts with a hydrogen ion and an ATP through a glucose-1-phosphate adenylyltransferase resulting in a pyrophosphate and an ADP-glucose. The ADP-glucose then interacts with an amylose through a glycogen synthase resulting in the release of an ADP and an Amylose. The amylose then interacts with 1,4-α-glucan branching enzyme resulting in glycogen 2.- Alpha-D-glucose-1-phosphate interacts with amylose through a maltodextrin phosphorylase resulting in a phosphate and a glycogen. Alpha-D-glucose-1-phosphate can also interacts with UDP-galactose through a galactose-1-phosphate uridylyltransferase resulting in a galactose 1-phosphate and a Uridine diphosphate glucose. The UDP-glucose then interacts with an alpha-D-glucose 6-phosphate through a trehalose-6-phosphate synthase resulting in a uridine 5'-diphosphate, a hydrogen ion and a Trehalose 6- phosphate. The latter compound can also be incorporated into the cytoplasm through a trehalose PTS permease. Trehalose interacts with a water molecule through a trehalose-6-phosphate phosphatase resulting in the release of a phosphate and an alpha,alpha-trehalose.The alpha,alpha-trehalose can also be obtained from glycogen being metabolized through a glycogen debranching enzyme resulting in a the alpha, alpha-trehalose. This compound ca then be hydrated through a cytoplasmic trehalase resulting in the release of an alpha-D-glucose and a beta-d-glucose. Alpha-D-glucose-1-phosphate can be metabolized to produce dTDP-Beta-L-rhamnose. This happens by Alpha-D-glucose-1-phosphate reacting with a dTTP and a hydrogen ion through a dTDP-glucose pyrophosphorylase resulting in the release of a pyrophosphate and a dTDP-alpha-D-glucose. This coumpound in turn reacts with a dTDP-glucose 4,6-dehydratase resulting in the release of a water molecule and a dTDP-4-dehydro-6-deoxy-alpha-D-glucopyranose. The latter compound reacts with a dTDP-4-dehydrorhamnose 3,5-epimerase resulting in the release of a dTDP-4-dehydro-beta-L-rhamnose. This compound in turn gets metabolized by a NADPH dependent dTDP-4-dehydrorhamnose reductase resulting in a release of a NADP and a dTDP-beta-L-rhamnose Glycogen is then metabolized by reacting with a phosphate through a glycogen phosphorylase resulting in a alpha-D-glucose-1-phosphate and a dextrin. The dextrin is then hydrated through a glycogen phosphorylase-limit dextrin α-1,6-glucohydrolase resulting in the release of a debranched limit dextrin and a maltotetraose. This compound can also be incorporated into the cytoplasm through a maltose ABC transporter. The maltotetraose interacts with a phosphate through a maltodextrin phosphorylase releasing a alpha-D-glucose-1-phosphate and a maltotriose. The maltotriose can also be incorporated through a maltose ABC transporter. The maltotriose can then interact with water through a maltodextrin glucosidase resulting in a D-glucose and a D-maltose. D-maltose can also be incorporated through a maltose ABC transporter The D-maltose can then interact with a maltotriose through a amylomaltase resulting in a maltotetraose and a D-glucose. The D-glucose is then phosphorylated through an ATP driven glucokinase resulting in a hydrogen ion, an ADP and a Beta-D-glucose 6-phosphate